Cofactor and Prosthetic Group Biosynthesis in Brevundimonas subvibrioides ATCC 15264
Subsystem of KBase model GCF_000144605.1, a genome-scale metabolic model of Brevundimonas subvibrioides ATCC 15264. It holds 4 reactions and 5 genes.
The model file names no subsystems; reactions are grouped by the subsystem or pathway that their identifiers have in BiGG, VMH, KEGG or MetaCyc, so a group may be only a fragment of its pathway.

1. Biotin synthase (rxn08180_c0), EC 2.8.1.6
   S-Adenosyl-L-methionine + S + Dethiobiotin => L-Methionine + H+ + BIOT + 5'-Deoxyadenosine  (cytosol)
   Genes: BRESU_RS00185

2. 2C-methyl-D-erythritol 2,4 cyclodiphosphate dehydratase (rxn05293_c0)
   NADH + H+ + 2-C-methyl-D-erythritol2-4-cyclodiphosphate => H2O + NAD + 1-Hydroxy-2-methyl-2-butenyl 4-diphosphate  (cytosol)
   Genes: BRESU_RS01580

3. thiazole phosphate synthesis (rxn09310_c0)
   ATP + L-Tyrosine + L-Cysteine + 1-deoxy-D-xylulose5-phosphate => H2O + CO2 + PPi + AMP + L-Alanine + 2 H+ + 4-Methyl-5--2-phosphoethyl-thiazole + 4-Hydroxy-benzylalcohol  (cytosol)
   Genes: BRESU_RS10910 and BRESU_RS10915 and BRESU_RS10820

4. S-adenosylmethione:2-demethylmenaquinone methyltransferase (rxn10094_c0)
   S-Adenosyl-L-methionine + 2-Demethylmenaquinone 8 => S-Adenosyl-homocysteine + H+ + Menaquinone 8  (cytosol)